One subsystem of KBase model GCF_000260965.1, a genome-scale metabolic model of Methylophaga frappieri: 3 reactions and 1 gene.
The model file names no subsystems; reactions are grouped by the subsystem or pathway that their identifiers have in BiGG, VMH, KEGG or MetaCyc, so a group may be only a fragment of its pathway.

1. ATP:propanoate adenylyltransferase, EC 6.2.1.1, 6.2.1.17
   PPi + Propionyladenylate -> ATP + Propionate  (cytosol)
   Genes: Q7C_RS00255

2. Propanoate:CoA ligase (ADP-forming), EC 6.2.1.13
   ATP + CoA + Propionate <-> ADP + Phosphate + Propionyl-CoA  (cytosol)
   Genes: Q7C_RS00255

3. Propionyladenylate:CoA propionyltransferase, EC 6.2.1.1, 6.2.1.17
   CoA + Propionyladenylate -> AMP + H+ + Propionyl-CoA  (cytosol)
   Genes: Q7C_RS00255

Subsystem: Propanoate metabolism